AGORA2 Staphylococcus aureus M0104: genome-scale metabolic model of Staphylococcus aureus M0104 (version 2.01)
AGORA2 reconstructs the metabolism of human-associated microbes: drafts from KBase/ModelSEED refined with the DEMETER pipeline (Heinken et al. 2023, PMID 36658342).

The model has 1406 reactions, 1170 metabolites and 822 genes. Metabolites by compartment: cytosol 1004, extracellular space 166.

Subsystems (reactions, genes):
- Transport, extracellular: 190, 146
- Exchange/demand reaction: 183, 113
- Glycerophospholipid metabolism: 160, 22
- Fatty acid synthesis: 124, 11
- Cell wall biosynthesis: 73, 31
- Nucleotide interconversion: 67, 30
- Valine, leucine, and isoleucine metabolism: 33, 26
- Glycolysis/gluconeogenesis: 33, 33
- Ubiquinone and other terpenoid-quinone biosynthesis: 24, 12
- Arginine and proline metabolism: 24, 24
- Folate metabolism: 24, 18
- Pyrimidine synthesis: 23, 14
- Pyruvate metabolism: 22, 26
- Glycine, serine, alanine, and threonine metabolism: 22, 23
- Citric acid cycle: 21, 21
- Pentose phosphate pathway: 20, 19
- Methionine and cysteine metabolism: 19, 20
- Peptide metabolism: 18, 3
- Histidine metabolism: 17, 16
- Vitamin B2 metabolism: 14, 13
- Aminosugar metabolism: 13, 16
- Reactions with no subsystem: 13, 19
- Thiamine metabolism: 12, 9
- Vitamin B12 metabolism: 11, 3
- CoA synthesis: 11, 10
- Purine synthesis: 11, 12
- Phenylalanine metabolism: 11, 11
- Purine catabolism: 10, 9
- Heme synthesis: 10, 10
- Pyrimidine catabolism: 10, 4
- NAD metabolism: 10, 8
- Galactose metabolism: 9, 6
- Tryptophan metabolism: 9, 14
- Fatty acid oxidation: 9, 8
- Lysine metabolism: 8, 8
- Alanine and aspartate metabolism: 8, 8
- Terpenoid backbone biosynthesis: 8, 5
- Drug metabolism: 7, 4
- Glutamate metabolism: 7, 8
- Glyoxylate and dicarboxylate metabolism: 7, 9
- Glutathione metabolism: 6, 4
- Urea cycle: 6, 6
- Cholesterol metabolism: 6, 5
- Fructose and mannose metabolism: 6, 6
- Propanoate metabolism: 5, 7
- Butanoate metabolism: 5, 5
- Squalene and cholesterol synthesis: 5, 5
- Starch and sucrose metabolism: 5, 3
- Unassigned: 5, 4
- Beta-alanine metabolism: 4, 3
- Nucleotide salvage pathway: 4, 4
- Biotin metabolism: 4, 5
- Pentose and glucuronate interconversions: 3, 3
- Tetrahydrobiopterin metabolism: 3, 2
- Naphthalene degradation: 3, 1
- Inositol phosphate metabolism: 3, 1
- Tyrosine metabolism: 3, 4
- ROS detoxification: 3, 8
- Polycyclic aromatic hydrocarbon degradation: 2, 1
- Vitamin B6 metabolism: 2, 3
- Aminobenzoate degradation: 2, 2
- Methane metabolism: 2, 2
- Oxidative phosphorylation: 2, 5
- tRNA Charging: 2, 2
- Nitrogen metabolism: 2, 1
- Sulfur metabolism: 2, 4
- Benzoate degradation: 1, 1
- Miscellaneous: 1, 0
- Selenoamino acid metabolism: 1, 1
- Biosynthesis of siderophore group nonribosomal peptides: 1, 1
- Lipoate metabolism: 1, 2
- Others: 1, 1